# RNA polymerase - Lactococcus lactis subsp. cremoris SK11
KEGG pathway llc03020
Organism: Lactococcus lactis subsp. cremoris SK11 (Prokaryotes > Bacteria > Bacilli > Lactococcus)
The steps and any description are KEGG's general ones. This genome's genes are matched to them by orthology.
Class: Genetic Information Processing > Transcription

[Genes]
  LACR_1981: DNA-directed RNA polymerase subunit beta [K03043; EC 2.7.7.6]
  LACR_1980: DNA-directed RNA polymerase subunit beta' [K03046; EC 2.7.7.6]
  LACR_2375: DNA-directed RNA polymerase subunit alpha [K03040; EC 2.7.7.6]
  LACR_2157: DNA-directed RNA polymerase subunit omega [K03060; EC 2.7.7.6]
  LACR_0658: DNA-directed RNA polymerase, delta subunit [K03048]
